Valine, leucine and isoleucine biosynthesis in Arabidopsis thaliana
Subsystem of Model Exported from COBRA Toolbox (emilpaulitz/PCM), a genome-scale metabolic model of Arabidopsis thaliana. It holds 20 reactions and 26 genes.

reaction | equation | compartment | EC | gene rule | PMID
L-threonine ammonia-lyase (2-oxobutanoate-forming) | L-Threonine → Ammonia + 2-Oxobutanoate | chloroplast | 4.3.1.19 | T459_22510 | -
pyruvate:2-oxobutanoate acetaldehydetransferase (decarboxylating) | Pyruvate + 2 H+, proton + 2-Oxobutanoate → CO2, carbon dioxide + (S)-2-Aceto-2-hydroxybutanoate | chloroplast | 2.2.1.6 | T459_12266 or lcl_AYRZ02000004.1_prot_PHT83823.1_1210 | -
(S)-2-Aceto-2-hydroxybutanoate:NADP+ oxidoreductase (isomerizing) | (S)-2-Aceto-2-hydroxybutanoate ⇌ (R)-3-Hydroxy-3-methyl-2-oxopentanoate | chloroplast | 1.1.1.86 | lcl_AYRZ02000007.1_prot_PHT76814.1_1739 or lcl_AYRZ02000009.1_prot_PHT73102.1_1539 | -
(R)-2,3-Dihydroxy-3-methylpentanoate:NADP+ oxidoreductase (isomerizing) | Nicotinamide adenine dinucleotide phosphate + (R)-2,3-Dihydroxy-3-methylpentanoate ⇌ Nicotinamide adenine dinucleotide phosphate - reduced + H+, proton + (R)-3-Hydroxy-3-methyl-2-oxopentanoate | chloroplast | 1.1.1.86 | lcl_AYRZ02000007.1_prot_PHT76814.1_1739 or lcl_AYRZ02000009.1_prot_PHT73102.1_1539 | -
L-Isoleucine:2-oxoglutarate aminotransferase | alpha-Ketoglutarate, 2-Oxoglutarate + H+, proton + L-Isoleucine ⇌ Glutamate + (S)-3-Methyl-2-oxopentanoic acid | chloroplast | 2.6.1.42 | T459_06557 | -
L-Leucine:2-oxoglutarate aminotransferase | alpha-Ketoglutarate, 2-Oxoglutarate + L-Leucine ⇌ Glutamate + 4-Methyl-2-oxopentanoate | chloroplast | 2.6.1.42 | T459_06557 | -
L-Valine:2-oxoglutarate aminotransferase | alpha-Ketoglutarate, 2-Oxoglutarate + L-Valine ⇌ Glutamate + 3-Methyl-2-oxobutanoate | chloroplast | 2.6.1.42 | T459_06557 | -
acetyl-CoA:3-methyl-2-oxobutanoate C-acetyltransferase (thioester-hydrolysing, carboxymethyl-forming); | H2O, water + [FA0705] CoA 2:0 [Acetyl coenzyme A] + 3-Methyl-2-oxobutanoate → Coenzyme A + H+, proton + alpha-Isopropylmalate | chloroplast | 2.3.3.13 | T459_03510 or T459_16615 | -
2-Isopropylmalate hydro-lyase | 2 H+, proton + alpha-Isopropylmalate ⇌ H2O, water + 2-Isopropylmaleate | chloroplast | 4.2.1.33 | lcl_AYRZ02000006.1_prot_PHT78899.1_1325 and IIL1 | -
3-Isopropylmalate hydro-lyase | 2 H+, proton + (2R,3S)-3-Isopropylmalate ⇌ H2O, water + 2-Isopropylmaleate | chloroplast | 4.2.1.33 | lcl_AYRZ02000006.1_prot_PHT78899.1_1325 and IIL1 | -
(R)-2,3-Dihydroxy-3-methylbutanoate hydro-lyase | (R)-2,3-dihydroxy-3-methylbutanoate ⇌ H2O, water + 3-Methyl-2-oxobutanoate | chloroplast | 4.2.1.9 | T459_15320 or lcl_AYRZ02000005.1_prot_PHT82305.1_1759 | -
2-methylmaleate hydratase; | H2O, water + 2-Methylmaleate → D-erythro-3-Methylmalate | chloroplast | 4.2.1.35 | GRMZM5G840002_T02.CDS or GRMZM2G370852_T03.CDS or GRMZM2G010044_T01.CDS or GRMZM2G370852_T01.CDS or GRMZM5G840002_T03.CDS or GRMZM5G840002_T01.CDS | -
(2R,3S)-3-methylmalate:NAD+ oxidoreductase | Nicotinamide adenine dinucleotide - reduced + CO2, carbon dioxide + 2 H+, proton + 2-Oxobutanoate ⇌ Nicotinamide adenine dinucleotide + D-erythro-3-Methylmalate | chloroplast | 1.1.1.85 | IMD1 or IMD3 or IMD2 | -
rxn05109 | H2O, water + Pyruvate + [FA0705] CoA 2:0 [Acetyl coenzyme A] + H+, proton → Coenzyme A + (R)-2-Methylmalate | chloroplast | 2.3.3.21 | unknown gene | -
(R)-2-methylmalate hydro-lyase (2-methylmaleate-forming) | (R)-2-Methylmalate → H2O, water + 2-Methylmaleate | chloroplast | 4.2.1.35 | GRMZM5G840002_T02.CDS or GRMZM2G010044_T03.CDS or GRMZM2G370852_T01.CDS or GRMZM2G010044_T02.CDS or GRMZM2G370852_T03.CDS or GRMZM2G010044_T01.CDS or GRMZM2G010044_T04.CDS or GRMZM5G840002_T03.CDS or GRMZM5G840002_T01.CDS | -
(2R,3S)-3-isopropylmalate:NAD+ oxidoreductase | Nicotinamide adenine dinucleotide + H+, proton + (2R,3S)-3-Isopropylmalate → Nicotinamide adenine dinucleotide - reduced + (2S)-2-Isopropyl-3-oxosuccinate | chloroplast | 1.1.1.85 | T459_26798 or lcl_AYRZ02000011.1_prot_PHT67311.1_132 | -
2-Oxo-4-methyl-3-carboxypentanoate decarboxylation | (2S)-2-Isopropyl-3-oxosuccinate → CO2, carbon dioxide + H+, proton + 4-Methyl-2-oxopentanoate | chloroplast | 1.1.1.85 | T459_26798 or lcl_AYRZ02000011.1_prot_PHT67311.1_132 | -
(R)-2,3-Dihydroxy-3-methylbutanoate:NADP+ oxidoreductase (isomerizing) | Nicotinamide adenine dinucleotide phosphate + (R)-2,3-dihydroxy-3-methylbutanoate ⇌ Nicotinamide adenine dinucleotide phosphate - reduced + H+, proton + 3-Hydroxy-3-methyl-2-oxobutanoic acid | chloroplast | 1.1.1.86 | lcl_AYRZ02000007.1_prot_PHT76814.1_1739 or lcl_AYRZ02000009.1_prot_PHT73102.1_1539 | -
AL synthase | Pyruvate + ThPP, Thiamine pyrophosphate + H+, proton → CO2, carbon dioxide + 2-(alpha-Hydroxyethyl)thiamine diphosphate | chloroplast | 2.2.1.6, 1.2.4.1 | lcl_AYRZ02000004.1_prot_PHT83823.1_1210 | -
(R)-2,3-Dihydroxy-3-methylpentanoate hydro-lyase | (R)-2,3-Dihydroxy-3-methylpentanoate → H2O, water + (S)-3-Methyl-2-oxopentanoic acid | chloroplast | 4.2.1.9 | T459_15320 or lcl_AYRZ02000005.1_prot_PHT82305.1_1759 | -